Lactobacillus iners LEAF 2053A-b (Tjmoutinho/Lactobacillus): Thiamine metabolism
Organism: Lactobacillus iners
3 reactions and 3 genes.
The model file names no subsystems; reactions are grouped by the subsystem or pathway that their identifiers have in BiGG, VMH, KEGG or MetaCyc, so a group may be only a fragment of its pathway.

1. ATP:thiamine diphosphotransferase (rxn00440_c), EC 2.7.6.2
   ATP + Thiamin <=> AMP + TPP + H+  (cytosol)
   Genes: 879301_._3_._peg_._114

2. ATP:thiamin-phosphate phosphotransferase (rxn00438_c), EC 2.7.4.16
   ATP + H+ + Thiamine phosphate <=> ADP + TPP  (cytosol)
   Genes: 879301_._3_._peg_._1055

3. Thiamin hydrolase (rxn01537_c), EC 3.5.99.2
   H2O + Thiamin => H+ + Toxopyrimidine + 4-Methyl-5--2-hydroxyethyl-thiazole  (cytosol)
   Genes: 879301_._3_._peg_._509